Geraniol degradation in Pseudomonas fluorescens (strain SBW25)
Subsystem of Path2Models BMID000000140434, a genome-scale metabolic model of Pseudomonas fluorescens (strain SBW25). It holds 15 reactions and 17 genes.
The model assigns no subsystems; reactions are grouped by the KEGG pathway of their KEGG reaction, so a group may be only a fragment of its pathway. Arrows are two-way because the pipeline did not curate directions.

1. 3-methylcrotonyl-CoA:acetyl-CoA C-acyltransferase, EC 2.3.1.16
   CoA + 5-methyl-3-oxo-4-hexenoyl-CoA <-> acetyl-CoA(4-) + 3-methylbut-2-enoyl-CoA  (intracellular)
   Genes: PFLU1554

2. 7-methyl-3-oxo-6-octenoyl-CoA:acetyl-CoA C-acyltransferase, EC 2.3.1.-, 2.3.1.16
   CoA + 7-methyl-3-oxooct-6-enoyl-CoA OK <-> acetyl-CoA(4-) + 5-methylhex-4-enoyl-CoA  (intracellular)
   Genes: PFLU1554

3. R08092, EC 1.3.99.-
   FADH2 + (2E)-5-methylhexa-2,4-dienoyl-CoA <-> 5-methylhex-4-enoyl-CoA + FAD  (intracellular)
   Genes: PFLU3031 or PFLU5607 or PFLU5609

4. Geranoyl-CoA:carbon-dioxide ligase (ADP-forming), EC 6.4.1.5
   2 H(+) + 3-(4-methylpent-3-en-1-yl)pent-2-enedioyl-CoA + ADP + phosphate <-> ATP + bicarbonate + Geranoyl-CoA  (intracellular)
   Genes: PFLU4394 or PFLU4397

5. R08089, EC 1.3.99.-
   AH2 + Geranoyl-CoA <-> citronellyll-CoA + an oxidized electron acceptor  (intracellular)
   Genes: PFLU4395

6. citronellyl-CoA ligase, EC 6.2.1.-
   diphosphate(3-) + AMP + citronellyll-CoA <-> CoA + ATP + citronellate  (intracellular)
   Genes: PFLU4332

7. R08087, EC 1.2.1.-
   H2O + (R)-(+)-citronellal + NAD(+) <-> H(+) + H(+) + NADH(2-) + citronellate  (intracellular)
   Genes: PFLU4393

8. R08096, EC 1.2.1.-
   H2O + (S)-(-)-citronellal + NAD(+) <-> H(+) + H(+) + NADH(2-) + citronellate  (intracellular)
   Genes: PFLU4393

9. 3-hydroxy-5-methylhex-4-enoyl-CoA:NAD+ oxidoreductase, EC 1.1.1.35
   H(+) + NADH(2-) + 5-methyl-3-oxo-4-hexenoyl-CoA <-> 3-hydroxy-5-methylhex-4-enoyl-CoA + NAD(+)  (intracellular)
   Genes: PFLU1553 or PFLU4661

10. 3-hydroxy-5-methylhex-4-enoyl-CoA hydro-lyase, EC 4.2.1.-, 4.2.1.17
   H2O + (2E)-5-methylhexa-2,4-dienoyl-CoA <-> 3-hydroxy-5-methylhex-4-enoyl-CoA  (intracellular)
   Genes: PFLU1553 or PFLU2777 or PFLU3030 or PFLU4657 or PFLU4661

11. alcohol dehydrogenase [NAD(P)+], EC 1.1.1.-
   (R)-(+)-citronellol + NAD(+) <-> H(+) + NADH(2-) + (R)-(+)-citronellal  (intracellular)
   Genes: PFLU4393

12. R08084, EC 1.1.1.183
   H(+) + (R)-(+)-citronellal + NADPH <-> NADP(+) + (R)-(+)-citronellol  (intracellular)
   Genes: PFLU4393

13. alcohol dehydrogenase [NAD(P)+], EC 1.1.1.-
   H(+) + NADH(2-) + (S)-(-)-citronellal <-> NAD(+) + (S)-(-)-citronellol  (intracellular)
   Genes: PFLU4393

14. 3-(4-methylpent-3-en-1-yl)-pent-2-enedioyl-CoA hydro-lyase, EC 4.2.1.57
   H2O + 3-(4-methylpent-3-en-1-yl)pent-2-enedioyl-CoA <-> 3-hydroxy-3-(4-methylpent-3-en-1-yl)glutaryl-CoA(5-)  (intracellular)
   Genes: PFLU4396

15. 3-hydroxy-3-(4-methylpent-3-en-1-yl)glutaryl-CoA acetate-lyase (7-methyl-3-oxooct-6-enoyl-CoA-forming), EC 4.1.3.26, 4.1.3.4
   4 H(+) + acetate + 7-methyl-3-oxooct-6-enoyl-CoA OK <-> 4 H(+) + 3-hydroxy-3-(4-methylpent-3-en-1-yl)glutaryl-CoA(5-)  (intracellular)
   Genes: PFLU1417 or PFLU3887